Mergem of iABA974 (mergem v1.1.0) (AzizBenA/iABA974_SoF1_GEM): Folate Metabolism
Organism: an organism or community that the file does not name
12 reactions and 18 genes.
The model file names no subsystems; reactions are grouped by the subsystem or pathway that their identifiers have in BiGG, VMH, KEGG or MetaCyc, so a group may be only a fragment of its pathway.

1. Folate reductase (FOLR2), EC 1.5.1.3
   Folate + NADPH + H+ → 7,8-Dihydrofolate + NADP+  (cytosol)
   Genes: AAFOLC_06030

2. Glycolaldehyde dehydrogenase (GCALDD), EC 1.2.1.21
   Glycolaldehyde + H2O + NAD+ → Glycolate + 2 H+ + NADH  (cytosol)
   Genes: AAFOLC_02270 or AAFOLC_08760 or AAFOLC_10255 or AAFOLC_16740 or AAFOLC_17480

3. 2-amino-4-hydroxy-6-hydroxymethyldihydropteridine diphosphokinase (HPPK), EC 2.7.6.3
   2 Amino 4 hydroxy 6 hydroxymethyl 7 8 dihydropteridine + ATP → 2 Amino 4 hydroxy 6 hydroxymethyl 7 8 dihydropteridine diphosphate + AMP + H+  (cytosol)
   Genes: AAFOLC_09005

4. Dihydropteroate synthase (FOLD3), EC 2.5.1.15
   2 Amino 4 hydroxy 6 hydroxymethyl 7 8 dihydropteridine diphosphate + 4-Aminobenzoate → Dihydropteroate + Diphosphate  (cytosol)

5. Aminomethyltransferase (FOMETRi), EC 2.1.2.10
   5-Formyltetrahydrofolate + H+ → H2O + 5,10-Methenyltetrahydrofolate  (cytosol)
   Genes: AAFOLC_02450

6. Methenyltetrahydrofolate cyclohydrolase (MTHFC), EC 1.5.1.15, 3.5.4.9
   H2O + 5,10-Methenyltetrahydrofolate ⇌ 10-Formyltetrahydrofolate + H+  (cytosol)
   Genes: AAFOLC_16160 or AAFOLC_19425

7. Formyltetrahydrofolate deformylase (FTHFD), EC 3.5.1.10
   10-Formyltetrahydrofolate + H2O → Formate + H+ + 5,6,7,8-Tetrahydrofolate  (cytosol)
   Genes: AAFOLC_08450

8. Formate-tetrahydrofolate ligase (FTHFLi), EC 6.3.4.3
   ATP + Formate + 5,6,7,8-Tetrahydrofolate → 10-Formyltetrahydrofolate + ADP + Phosphate  (cytosol)
   Genes: AAFOLC_19425

9. Glycine Cleavage System (GLYCL), EC 1.4.4.2, 1.8.1.4, 2.1.2.10
   Glycine + NAD+ + 5,6,7,8-Tetrahydrofolate → CO2 + 5,10-Methylenetetrahydrofolate + NADH + Ammonium  (cytosol)
   Genes: AAFOLC_02455 or (AAFOLC_02010 and AAFOLC_02455) or (AAFOLC_02450 and AAFOLC_02455) or (AAFOLC_02010 and AAFOLC_02455 and AAFOLC_07690) or (AAFOLC_02465 and AAFOLC_02470 and AAFOLC_07690) or (AAFOLC_02455 and AAFOLC_02465 and AAFOLC_02470 and AAFOLC_07690)

10. Methylenetetrahydrofolate dehydrogenase (NADP) (MTHFD), EC 1.5.1.5
   5,10-Methylenetetrahydrofolate + NADP+ ⇌ 5,10-Methenyltetrahydrofolate + NADPH  (cytosol)
   Genes: AAFOLC_16160

11. Tetrahydrofolate aminomethyltransferase (THFAT), EC 2.1.2.10
   H2O + 5,10-Methenyltetrahydrofolate → 5-Formyltetrahydrofolate + H+  (cytosol)
   Genes: AAFOLC_15865

12. 5,10-methylenetetrahydrofolate reductase (NADH) (MTHFR2), EC 1.5.1.20
   2 H+ + 5,10-Methylenetetrahydrofolate + NADH → 5-Methyltetrahydrofolate + NAD+  (cytosol)
   Genes: AAFOLC_05690